One subsystem of AGORA2 Staphylococcus aureus subsp aureus 21272, a genome-scale metabolic model of Staphylococcus aureus subsp aureus 21272, version 2.01: 18 reactions and 3 genes.

1. Hydrolysis of L-alanyl-L-aspartate, EC 3.4.11.23
   L-alanyl-L-aspartate + H2O <=> L-alanine + L-aspartate  (cytosol)
   Genes: SA21272_RS11620 or SA21272_RS16575 or SA21272_RS05360
   MetaNetX MNXR63966

2. Hydrolysis of L-alanyl-L-glutamine, EC 3.4.11.23
   L-alanyl-L-glutamine + H2O <=> L-alanine + L-glutamine  (cytosol)
   Genes: SA21272_RS11620 or SA21272_RS16575 or SA21272_RS05360
   MetaNetX MNXR63967

3. Hydrolysis of L-alanyl-L-glutamate, EC 3.4.11.23
   L-alanyl-L-glutamate + H2O <=> L-alanine + L-glutamate  (cytosol)
   Genes: SA21272_RS11620 or SA21272_RS16575 or SA21272_RS05360
   MetaNetX MNXR46338

4. Hydrolysis of L-alanylglycine, EC 3.4.11.23
   L-alanylglycine + H2O <=> L-alanine + Glycine  (cytosol)
   Genes: SA21272_RS11620 or SA21272_RS16575 or SA21272_RS05360
   MetaNetX MNXR63968

5. Hydrolysis of L-alanyl-L-histidine, EC 3.4.11.23
   L-alanyl-L-histidine + H2O <=> L-alanine + L-histidine  (cytosol)
   Genes: SA21272_RS11620 or SA21272_RS16575 or SA21272_RS05360
   MetaNetX MNXR63969

6. Hydrolysis of L-alanyl-L-leucine, EC 3.4.11.23
   L-alanyl-L-leucine + H2O <=> L-alanine + L-leucine  (cytosol)
   Genes: SA21272_RS11620 or SA21272_RS16575 or SA21272_RS05360
   MetaNetX MNXR14387

7. Hydrolysis of L-alanyl-L-threonine, EC 3.4.11.23
   L-alanyl-L-threonine + H2O <=> L-alanine + L-threonine  (cytosol)
   Genes: SA21272_RS11620 or SA21272_RS16575 or SA21272_RS05360
   MetaNetX MNXR80879

8. Hydrolysis of L-methionyl-L-alanine, EC 3.4.11.23
   H2O + L-methionyl-L-alanine <=> L-alanine + L-methionine  (cytosol)
   Genes: SA21272_RS11620 or SA21272_RS16575 or SA21272_RS05360
   MetaNetX MNXR80876

9. Hydrolysis of Glycyl-L-methionine, EC 3.4.11.23
   Glycyl-L-methionine + H2O <=> Glycine + L-methionine  (cytosol)
   Genes: SA21272_RS11620 or SA21272_RS16575 or SA21272_RS05360
   MetaNetX MNXR63965

10. Hydrolysis of Glycyl-L-asparagine, EC 3.4.11.23
   Glycyl-L-asparagine + H2O <=> L-asparagine + Glycine  (cytosol)
   Genes: SA21272_RS11620 or SA21272_RS16575 or SA21272_RS05360
   MetaNetX MNXR63971

11. Hydrolysis of Glycyl-L-aspartate, EC 3.4.11.23
   Glycyl-L-aspartate + H2O <=> L-aspartate + Glycine  (cytosol)
   Genes: SA21272_RS11620 or SA21272_RS16575 or SA21272_RS05360
   MetaNetX MNXR63975

12. Hydrolysis of Glycyl-L-glutamine, EC 3.4.11.23
   Glycyl-L-glutamine + H2O <=> L-glutamine + Glycine  (cytosol)
   Genes: SA21272_RS11620 or SA21272_RS16575 or SA21272_RS05360
   MetaNetX MNXR63972

13. Hydrolysis of Glycyl-L-glutamate, EC 3.4.11.23
   Glycyl-L-glutamate + H2O <=> L-glutamate + Glycine  (cytosol)
   Genes: SA21272_RS11620 or SA21272_RS16575 or SA21272_RS05360
   MetaNetX MNXR63973

14. Hydrolysis of Glycylleucine, EC 3.4.11.2
   Glycylleucine + H2O <=> Glycine + L-leucine  (cytosol)
   Genes: SA21272_RS11620 or SA21272_RS16575 or SA21272_RS05360
   MetaNetX MNXR100349

15. Hydrolysis of Glycylphenylalanine, EC 3.4.11.2
   Glycylphenylalanine + H2O <=> Glycine + L-phenylalanine  (cytosol)
   Genes: SA21272_RS11620 or SA21272_RS16575 or SA21272_RS05360
   MetaNetX MNXR100357

16. Hydrolysis of Prolylglycine, EC 3.4.13.18
   Glycylproline + H2O <=> Glycine + L-proline  (cytosol)
   Genes: SA21272_RS11620 or SA21272_RS16575 or SA21272_RS05360
   MetaNetX MNXR100360

17. Hydrolysis of Glycyl-L-tyrosine, EC 3.4.11.23
   Glycyl-L-tyrosine + H2O <=> Glycine + L-tyrosine  (cytosol)
   Genes: SA21272_RS11620 or SA21272_RS16575 or SA21272_RS05360
   MetaNetX MNXR29607

18. Gly-Cys aminopeptidase
   Gly-Cys + H2O => L-cysteine + Glycine  (cytosol)
   Genes: SA21272_RS11620 or SA21272_RS16575 or SA21272_RS05360
   MetaNetX MNXR29604

Genes: SA21272_RS11620, SA21272_RS16575, SA21272_RS05360

Subsystem: Peptide metabolism